MEint10152Balanced (celawson87/reverseEcology): Inorganic Sulfur Assimilation|Cysteine Biosynthesis
Organism: an organism or community that the file does not name
4 reactions and 5 genes.

reaction | equation | compartment | EC | gene rule | PMID
Sulfate-ABC transport | ATP [cytoplasm] + H2O [cytoplasm] + Sulfate [extracellular] → H+ [cytoplasm] + ADP [cytoplasm] + Phosphate [cytoplasm] + Sulfate [cytoplasm] | several | 3.6.3.25 | kb|g.236126.CDS.491 and kb|g.236126.CDS.489 and kb|g.236126.CDS.492 and kb|g.236126.CDS.490 | -
Thiosulfate-ABC transport | ATP [cytoplasm] + H2O [cytoplasm] + H2S2O3 [extracellular] → H+ [cytoplasm] + ADP [cytoplasm] + H2S2O3 [cytoplasm] + Phosphate [cytoplasm] | several | 3.6.3.25, 7.3.2.d | kb|g.236126.CDS.492 or kb|g.236126.CDS.489 | -
adenosine 3',5'-bisphosphate,sulfite:oxidized-thioredoxin oxidoreductase | trdrd + 3-phosphoadenylylsulfate → trdox + Sulfite + Adenosine 3-5-bisphosphate | cytoplasm | 1.8.4.8 | kb|g.236126.CDS.487 and kb|g.236126.CDS.487 | -
APSPTi | trdrd + APS → trdox + Sulfite + AMP | cytoplasm | 1.8.4.10 | kb|g.236126.CDS.487 and kb|g.236126.CDS.487 | -

Genes: kb|g.236126.CDS.491, kb|g.236126.CDS.489, kb|g.236126.CDS.492, kb|g.236126.CDS.490, kb|g.236126.CDS.487